Starch and sucrose metabolism in Clostridium tetani (strain Massachusetts / E88)
Subsystem of Path2Models BMID000000140941, a genome-scale metabolic model of Clostridium tetani (strain Massachusetts / E88). It holds 9 reactions and 11 genes.
The model assigns no subsystems; reactions are grouped by the KEGG pathway of their KEGG reaction, so a group may be only a fragment of its pathway. Arrows are two-way because the pipeline did not curate directions.

1. alpha-D-Glucose 6-phosphate ketol-isomerase, EC 5.3.1.9
   beta-D-fructofuranose 6-phosphate(2-) ⇌ alpha-D-glucose 6-phosphate(2-)  (intracellular)
   Genes: CTC_RS12360 or MetaCyc_GJAM_2219_MONOMER
   KEGG R02740

2. alpha-D-Glucose 1-phosphate 1,6-phosphomutase, EC 5.4.2.10, 5.4.2.2, 5.4.2.5, 5.4.2.6, 5.4.2.8
   alpha-D-glucose 6-phosphate(2-) ⇌ alpha-D-glucose 1-phosphate(2-)  (intracellular)
   Genes: CTC_RS02325 or MetaCyc_GJAM_408_MONOMER or MetaCyc_GJAM_704_MONOMER
   KEGG R00959

3. UTP:alpha-D-glucose-1-phosphate uridylyltransferase, EC 2.7.7.9
   H(+) + diphosphate(3-) + UDP-D-glucose(2-) ⇌ H(+) + UTP (3-) + alpha-D-glucose 1-phosphate(2-)  (intracellular)
   Genes: galU or MetaCyc_GJAM_2082_MONOMER
   KEGG R00289

4. ATP:alpha-D-glucose 6-phosphotransferase, EC 2.7.1.1, 2.7.1.2
   H(+) + alpha-D-glucose 6-phosphate(2-) + ADP ⇌ ATP + alpha-D-glucose  (intracellular)
   Genes: CTC_RS01110
   KEGG R01786

5. alpha-D-Glucose 6-phosphate phosphohydrolase, EC 3.1.3.9
   H2O + alpha-D-glucose 6-phosphate(2-) ⇌ phosphate + alpha-D-glucose  (intracellular)
   Genes: CTC_RS01110
   KEGG R01788

6. R02780, EC 2.7.1.69
   2 H(+) + alpha,alpha-trehalose 6-phosphate(2-) + Protein histidine ⇌ alpha,alpha-trehalose + Protein N(pi)-phospho-L-histidine  (intracellular)
   Genes: CTC_RS01375
   KEGG R02780, R06229

7. Protein-N(pai)-phosphohistidine:sugar N(pai)-phosphotransferase, EC 2.7.1.69
   2 H(+) + maltose 6'-phosphate(2-) + Protein histidine ⇌ maltose + Protein N(pi)-phospho-L-histidine  (intracellular)
   Genes: CTC_RS01375
   KEGG R04111, R06236

8. UDP-glucose:NAD+ 6-oxidoreductase, EC 1.1.1.22
   H2O + UDP-D-glucose(2-) + 2 NAD(+) ⇌ 3 H(+) + 2 NADH(2-) + UDP-alpha-D-glucuronate(3-)  (intracellular)
   Genes: MetaCyc_GJAM_2079_MONOMER
   KEGG R00286

9. ATP:D-fructose 6-phosphotransferase, EC 2.7.1.1, 2.7.1.4
   H(+) + ADP + beta-D-fructofuranose 6-phosphate(2-) ⇌ beta-D-fructofuranose + ATP  (intracellular)
   Genes: MetaCyc_GJAM_193_MONOMER
   KEGG R00760, R00867

Genes: CTC_RS12360, MetaCyc_GJAM_2219_MONOMER, CTC_RS02325, MetaCyc_GJAM_408_MONOMER, MetaCyc_GJAM_704_MONOMER, CTC_RS01110, galU, MetaCyc_GJAM_2082_MONOMER, CTC_RS01375, MetaCyc_GJAM_2079_MONOMER, MetaCyc_GJAM_193_MONOMER